P3_A12 (Mvgnu/glyclact): Purine metabolism
Organism: an organism or community that the file does not name
4 reactions and 3 genes.
The model file names no subsystems; reactions are grouped by the subsystem or pathway that their identifiers have in BiGG, VMH, KEGG or MetaCyc, so a group may be only a fragment of its pathway.

- ATP + Deoxyadenosine => ADP + DAMP + H+ in the cytosol. Deoxyadenosine kinase (EC 2.7.1.145, 2.7.1.74, 2.7.1.76), encoded by GMKJHAEL_00031 or GMKJHAEL_00657. Rhea 23452, 23453; KEGG R02089; MetaNetX MNXR97079.
- ATP + Deoxyguanosine => ADP + DGMP + H+ in the cytosol. Deoxyguanosine kinase (EC 2.7.1.113, 2.7.1.145, 2.7.1.74), encoded by GMKJHAEL_00031 or GMKJHAEL_00657. Rhea 19201, 19202; KEGG R01967; MetaNetX MNXR97323.
- ATP + GTP + 6 H+ => AMP + PppGpp in the cytosol. GDPDPKE, encoded by GMKJHAEL_01706.
- H2O + PppGpp => 8 H+ + Phosphate + Guanosine 3',5'-bis(diphosphate) in the cytosol. GDTPR, encoded by GMKJHAEL_01706.